A KEGG organism pathway
Organism: Borrelia duttonii (Prokaryotes > Bacteria > Spirochaetota > Borrelia)
Projected from a reference pathway through KEGG orthologs, so not all of it need apply to this organism.

[Reaction sequence 1]
1) Glycerone phosphate <=> D-Glyceraldehyde 3-phosphate. D-Glyceraldehyde 3-phosphate <=> Glycerone phosphate (R01015, EC 5.3.1.1). Catalysed by triosephosphate isomerase (TIM): tpi (BDU_59).
2) D-Glyceraldehyde 3-phosphate <=> 3-Phospho-D-glyceroyl phosphate. D-Glyceraldehyde 3-phosphate + Orthophosphate + NAD+ <=> 3-Phospho-D-glyceroyl phosphate + NADH + H+ (R01061, EC 1.2.1.12). Catalysed by glyceraldehyde 3-phosphate dehydrogenase (phosphorylating): gap (BDU_61).
3) 3-Phospho-D-glyceroyl phosphate <=> 3-Phospho-D-glycerate. ATP + 3-Phospho-D-glycerate <=> ADP + 3-Phospho-D-glyceroyl phosphate (R01512, EC 2.7.2.3). Catalysed by phosphoglycerate kinase: pgk (BDU_60).
4) 3-Phospho-D-glycerate <=> 2-Phospho-D-glycerate. 2-Phospho-D-glycerate <=> 3-Phospho-D-glycerate (R01518, EC 5.4.2.11). Catalysed by 2,3-bisphosphoglycerate-dependent phosphoglycerate mutase: gpmA (BDU_661).
5) 2-Phospho-D-glycerate <=> Phosphoenolpyruvate. 2-Phospho-D-glycerate <=> Phosphoenolpyruvate + H2O (R00658, EC 4.2.1.11). Catalysed by enolase 1/2/3: eno (BDU_336).
6) Phosphoenolpyruvate => Pyruvate. ATP + Pyruvate <=> ADP + Phosphoenolpyruvate (R00200, EC 2.7.1.40). Catalysed by pyruvate kinase: pyk (BDU_347).

[Reaction sequence 2 (genes listed for only part of it)]
1) L-Methionine => S-Adenosyl-L-methionine. Orthophosphate + Diphosphate + S-Adenosyl-L-methionine <=> ATP + L-Methionine + H2O (R00177, EC 2.5.1.6). Catalysed by S-adenosylmethionine synthetase: metK (BDU_371).
2) S-Adenosyl-L-methionine => S-Adenosyl-L-homocysteine. Reaction R10404. No gene is listed for this step.
3) S-Adenosyl-L-homocysteine => S-Ribosyl-L-homocysteine. S-Adenosyl-L-homocysteine + H2O <=> S-Ribosyl-L-homocysteine + Adenine (R00194, EC 3.2.2.9). Catalysed by adenosylhomocysteine nucleosidase: pfs-1 (BDU_370).
4) S-Ribosyl-L-homocysteine => L-Homocysteine. S-Ribosyl-L-homocysteine <=> (S)-4,5-Dihydroxypentane-2,3-dione + L-Homocysteine (R01291, EC 4.4.1.21). Catalysed by S-ribosylhomocysteine lyase: BDU_372.
5) L-Homocysteine => L-Cystathionine. Reaction R10305. No gene is listed for this step.
6) L-Cystathionine => L-Cysteine. Reaction R01001. No gene is listed for this step.

[Reaction sequence 3 (genes listed for only part of it)]
1) D-Ribulose 5-phosphate + Formaldehyde <=> D-arabino-Hex-3-ulose 6-phosphate. Reaction R05338. No gene is listed for this step.
2) D-arabino-Hex-3-ulose 6-phosphate <=> D-Fructose 6-phosphate. Reaction R05339. No gene is listed for this step.
3) D-Fructose 6-phosphate <=> D-Fructose 1,6-bisphosphate. ATP + D-Fructose 6-phosphate <=> ADP + D-Fructose 1,6-bisphosphate (R00756, EC 2.7.1.11). Catalysed by 6-phosphofructokinase 1: pfk (BDU_730).
4) D-Fructose 1,6-bisphosphate <=> D-Glyceraldehyde 3-phosphate. D-Fructose 1,6-bisphosphate <=> Glycerone phosphate + D-Glyceraldehyde 3-phosphate (R01068, EC 4.1.2.13). Catalysed by fructose-bisphosphate aldolase, class II: fba (BDU_443).

[Further reactions]
  N-Succinyl-LL-2,6-diaminoheptanedioate => LL-2,6-Diaminoheptanedioate. N-Succinyl-LL-2,6-diaminoheptanedioate + H2O <=> Succinate + LL-2,6-Diaminoheptanedioate (R02734, EC 3.5.1.18). Catalysed by succinyl-diaminopimelate desuccinylase: BDU_573.
  Carbamoyl phosphate + L-Ornithine => L-Citrulline. Carbamoyl phosphate + L-Ornithine <=> Orthophosphate + L-Citrulline (R01398, EC 2.1.3.3). Catalysed by ornithine carbamoyltransferase: arcB (BDU_855).
  D-Ribulose 5-phosphate <=> D-Ribose 5-phosphate. D-Ribose 5-phosphate <=> D-Ribulose 5-phosphate (R01056, EC 5.3.1.6). Catalysed by ribose 5-phosphate isomerase A: rpi (BDU_660).
  D-Ribose 5-phosphate => 5-Phospho-alpha-D-ribose 1-diphosphate. ATP + D-Ribose 5-phosphate <=> AMP + 5-Phospho-alpha-D-ribose 1-diphosphate (R01049, EC 2.7.6.1). Catalysed by ribose-phosphate pyrophosphokinase: prs (BDU_546).
  Glycine <=> L-Serine. 5,10-Methylenetetrahydrofolate + Glycine + H2O <=> Tetrahydrofolate + L-Serine (R00945, EC 2.1.2.1). Catalysed by glycine hydroxymethyltransferase: glyA (BDU_602).

This pathway is Biosynthesis of amino acids - Borrelia duttonii.
KEGG pathway bdu01230
Class: Pathway map

[Modules complete in this genome]
  Glycolysis, core module involving three-carbon compounds (M00002)
  PRPP biosynthesis, ribose-5P => PRPP (M00005)
